# Xylene degradation - Mycobacterium tuberculosis CCDC5079
KEGG pathway mtur00622
Organism: Mycobacterium tuberculosis CCDC5079 (Prokaryotes > Bacteria > Actinomycetota > Mycobacterium)
Genes are placed on KEGG's reference pathway by orthology. The organism may not use every step.
Class: Metabolism > Xenobiotics biodegradation and metabolism

## Reactions
* 2-Hydroxy-2,4-pentadienoate => 4-Hydroxy-2-oxopentanoate. 2-Hydroxy-2,4-pentadienoate + H2O <=> 4-Hydroxy-2-oxopentanoate (R02601, EC 4.2.1.80). Catalysed by 2-keto-4-pentenoate hydratase: mhpD (CFBS_3752).
* 4-Hydroxy-2-oxopentanoate => Pyruvate + Acetaldehyde. Acetaldehyde + Pyruvate <=> 4-Hydroxy-2-oxopentanoate (R00750, EC 4.1.3.39). Catalysed by 4-hydroxy 2-oxovalerate aldolase: CFBS_3686, CFBS_3750.
* Acetaldehyde <=> Acetyl-CoA. Acetaldehyde + CoA + NAD+ <=> Acetyl-CoA + NADH + H+ (R00228, EC 1.2.1.10). Catalysed by acetaldehyde dehydrogenase: CFBS_3751.
